Xylene degradation in an organism or community that the file does not name
Subsystem of S12_minglc_871_04-11-2021 (andreas-wagner-uzh/community-assembly-2022), a genome-scale metabolic model of an organism or community that the file does not name. It holds 3 reactions.
The model file names no subsystems; reactions are grouped by the subsystem or pathway that their identifiers have in BiGG, VMH, KEGG or MetaCyc, so a group may be only a fragment of its pathway.

reaction | equation | compartment | EC | gene rule | PMID
2-hydroxymuconic semi-aldehyde (m-xylene) | H2O + 2-Hydroxy-6-oxo-hept-2,4-dienoate -> Acetate + op4en | cytosol | - | - | -
2-Hydroxymuconate semialdehyde | H2O + NAD + 2-Hydroxy-5-methyl-cis,cis-muconic semialdehyde -> NADH + H+ + 2-Hydroxy-5-methyl-cis,cis-muconate | cytosol | - | - | -
4-hydroxy-2-oxopentanoate aldolase(p-xylene) | 4-Hydroxy-2-oxohexanoate -> Pyruvate + Propanal | cytosol | - | - | -